model_lpl_bit (BioSystemsUM/merlinv4_paper), a genome-scale metabolic model of Lactiplantibacillus plantarum WCFS1: subsystems with one or two reactions
The model file names no subsystems; reactions are grouped by the subsystem or pathway that their identifiers have in BiGG, VMH, KEGG or MetaCyc, so a group may be only a fragment of its pathway.

Riboflavin metabolism
- 3 H2O + GTP -> Diphosphate + 2 H+ + Formate + 2 5 Diamino 6 hydroxy 4 5 phosphoribosylamino pyrimidine in the cytosol. gtp_c + 3.0 h2o_c → for_c + 2.0 h_c + ppi_c + 25dhpp_c, encoded by lp_1437.

Putative Transporters
- L-Glutamate [extracellular space] + 4-Aminobutanoate [cytosol] <-> 4-Aminobutanoate [extracellular space] + L-Glutamate [cytosol]. 4abut_c + glu__L_e ⇌ glu__L_c + 4abut_e, encoded by lp_2799.

Biomass and maintenance functions
- ATP + H2O -> H+ + Phosphate + ADP in the cytosol. atp_c + h2o_c → adp_c + h_c + pi_c (EC 3.6.3.50, 3.6.3.51, 3.6.3.53, 3.6.3.54, 3.6.3.52, 3.6.1.15, 3.6.3.9, 3.6.3.8, 3.6.3.6, 3.6.3.7, 3.6.3.1, 3.6.3.5, 3.6.3.3, 3.6.3.4, 3.6.3.2, 3.6.3.10, 3.6.3.11, 3.6.3.12, 3.6.3.14, 3.6.3.15, 3.6.3.16, 3.6.3.17, 3.6.3.18, 3.6.3.19, 3.6.4.8, 3.6.4.7, 3.6.4.6, 3.6.4.5, 3.6.4.9, 3.6.3.20, 3.6.4.4, 3.6.3.21, 3.6.4.3, 3.6.3.22, 3.6.4.2, 3.6.4.1, 3.6.3.23, 3.6.3.24, 3.6.3.25, 3.6.3.26, 3.6.3.27, 3.6.3.28, 3.6.3.29, 3.6.3.31, 3.6.3.30, 3.6.3.32, 3.6.3.34, 3.6.3.33, 3.6.3.35, 3.6.3.36, 3.6.3.37, 3.6.3.38, 3.6.3.39, 3.6.1.8, 3.6.1.3, 3.6.3.40, 3.6.3.41, 3.6.4.10, 3.6.3.42, 3.6.3.43, 3.6.4.11, 3.6.1.5, 3.6.3.44, 3.6.4.12, 3.6.4.13, 3.6.3.46, 3.6.3.47, 3.6.3.48, 3.6.3.49), no gene assigned.

Anaplerotic Reactions
- Diphosphate + H2O -> H+ + 2 Phosphate in the cytosol. h2o_c + ppi_c → h_c + 2.0 pi_c (EC 3.6.1.1), encoded by lp_1837.

Glutamate metabolism
- ATP + L-Glutamate + Ammonium -> H+ + L-Glutamine + Phosphate + ADP in the cytosol. atp_c + glu__L_c + nh4_c → adp_c + gln__L_c + h_c + pi_c (EC 6.3.1.2), encoded by lp_1581.
- H+ + L-Glutamate -> CO2 + 4-Aminobutanoate in the cytosol. glu__L_c + h_c → 4abut_c + co2_c (EC 4.1.1.15), encoded by lp_3420.

Glycogen and sucrose metabolism
- Sucrose 6-phosphate + H2O -> Sucrose C12H22O11 + Phosphate in the cytosol. h2o_c + suc6p_c → pi_c + sucr_c (EC 3.1.3.24), no gene assigned.

Starch and sucrose metabolism
- Maltose + H2O -> 2 D-Glucose in the cytosol. h2o_c + malt_c → 2.0 glc__D_c (EC 3.2.1.20), encoded by lp_3627 or lp_0193 or lp_0174 or lp_3641 or lp_3220 or lp_0263 or lp_0189.
- Maltose + Phosphate -> D-Glucose + Beta D Glucose 1 phosphate in the cytosol. malt_c + pi_c → glc__D_c + g1p_B_c (EC 2.4.1.8), encoded by lp_0028 or lp_0181 or lp_3530 or lp_1730.

Other
- Ammonia + H+ <-> Ammonium in the cytosol. h_c + nh3_c ⇌ nh4_c, no gene assigned.

TCA cycle
- Pyruvate + ATP + Bicarbonate -> H+ + Oxaloacetate + Phosphate + ADP in the cytosol. atp_c + hco3_c + pyr_c → adp_c + h_c + oaa_c + pi_c (EC 6.4.1.1), encoded by lp_2136.

Membrane Lipid Metabolism
- Acetyl-CoA + Acyl carrier protein <-> CoA + Acetyl-ACP in the cytosol. ACP_c + accoa_c ⇌ acACP_c + coa_c (EC 2.3.1.180, 2.3.1.179, 2.3.1.86, 2.3.1.85, 2.3.1.41, 2.3.1.38), encoded by lp_0588 or lp_1671.
- ATP + Acetyl-CoA + Bicarbonate -> H+ + Malonyl CoA + Phosphate + ADP in the cytosol. accoa_c + atp_c + hco3_c → adp_c + h_c + malcoa_c + pi_c (EC 6.4.1.2), no gene assigned.

Thiamine metabolism
- Thiamin + ATP -> AMP + H+ + Thiamine diphosphate in the cytosol. atp_c + thm_c → amp_c + h_c + thmpp_c (EC 2.7.6.2), encoded by lp_1622.

Nitrogen metabolism
- ATP + Ammonium + CO2 -> 2 H+ + ADP + Carbamoyl phosphate in the cytosol. atp_c + co2_c + nh4_c → adp_c + cbp_c + 2.0 h_c (EC 2.7.2.2), no gene assigned.

PEP-dependent transporter
- D-Sorbitol [extracellular space] + Phosphoenolpyruvate [cytosol] -> Pyruvate [cytosol] + D-Sorbitol 6-phosphate [cytosol]. pep_c + sbt__D_e → pyr_c + sbt6p_c, encoded by lp_1274 and lp_1273.

Transport of unknown mechanism
- 4-Aminobenzoate [extracellular space] -> 4-Aminobenzoate [cytosol]. 4abz_c ← 4abz_e, no gene assigned.

Teichoic acid biosynthesis
- H+ + CTP + Glycerol 3-phosphate -> Diphosphate + CDPglycerol in the cytosol. ctp_c + glyc3p_c + h_c → ppi_c + cdpglyc_c (EC 2.7.7.39), encoded by lp_1248 or lp_0267.

Nicotinate and nicotinamide metabolism
- H+ + Nicotinate + 5-Phospho-alpha-D-ribose 1-diphosphate <-> Diphosphate + Nicotinate D-ribonucleotide in the cytosol. h_c + nac_c + prpp_c ⇌ nicrnt_c + ppi_c (EC 2.4.2.11), encoded by lp_2771 or lp_0565.

Pyrimidine metabolism
- Uridine + ITP -> H+ + IDP + UMP in the cytosol. itp_c + uri_c → h_c + idp_c + ump_c (EC 2.7.1.48), encoded by lp_1562.
- Cytidine + ITP -> H+ + IDP + CMP in the cytosol. cytd_c + itp_c → cmp_c + h_c + idp_c (EC 2.7.1.48), encoded by lp_1562.

Glutathione metabolism
- Hydrogen peroxide + 2 Reduced glutathione -> Oxidized glutathione + 2 H2O in the cytosol. 2.0 gthrd_c + h2o2_c → gthox_c + 2.0 h2o_c (EC 1.11.1.9), encoded by lp_0220.

ATP-driven transport
- L-Arginine [extracellular space] + ATP [cytosol] + H2O [cytosol] -> L-Arginine [cytosol] + H+ [cytosol] + Phosphate [cytosol] + ADP [cytosol]. atp_c + h2o_c + arg__L_e → adp_c + arg__L_c + h_c + pi_c (EC 3.6.3.21), encoded by lp_1073 and lp_1095 and lp_3211 and lp_2981 and lp_3210 and lp_0882 and lp_0100 and lp_0463 and lp_1475 and lp_0881 and lp_2982 and lp_0883 and lp_1455 and lp_2543 and lp_3214 and lp_1468 and lp_3209 and lp_0714 and lp_2739 and lp_0878 and lp_1648 and lp_2110 and lp_2076 and lp_0299 and lp_0750 and lp_2312 and lp_2314 and lp_2313 and lp_2774 and lp_2972 and lp_3104 and lp_3225 and lp_2823 and lp_0749 and lp_0803.

tRNA charging
- L-Asparagine + ATP + TRNA Asn -> AMP + Diphosphate + H+ + L-Asparaginyl-tRNA(Asn) in the cytosol. asn__L_c + atp_c + trnaasn_c → amp_c + asntrna_c + h_c + ppi_c (EC 6.1.1.22), encoded by lp_0956 or lp_1740.

Vitamins and Cofactor Biosynthesis
- H+ + NADPH + 2-Dehydropantoate -> NADP+ + (R)-Pantoate in the cytosol. 2dhp_c + h_c + nadph_c → nadp_c + pant__R_c (EC 1.1.1.169), encoded by lp_2788 or lp_2532.
- H+ + NADPH + 2-Dehydropantoate <-> NADP+ + (R)-Pantoate in the cytosol. 2dhp_c + h_c + nadph_c ⇌ nadp_c + pant__R_c (EC 1.1.1.169), encoded by lp_2788 or lp_2532.

Tryptophan metabolism
- L-Tryptophan + 2-Oxoglutarate <-> L-Glutamate + Indolepyruvate in the cytosol. akg_c + trp__L_c ⇌ glu__L_c + indpyr_c (EC 2.6.1.27), encoded by lp_2888 or lp_3207 or lp_0339 or lp_1280 or lp_1739 or lp_2684 or lp_2751.

Oxidative Phosphorylation
- H+ + Oxidized thioredoxin + NADPH -> NADP+ + Reduced thioredoxin in the cytosol. h_c + nadph_c + trdox_c → nadp_c + trdrd_c (EC 1.6.4.5, 1.8.1.9), encoded by lp_2585 or lp_0761.

Purine metabolism
- Deoxyguanosine + ATP -> DGMP + H+ + ADP in the cytosol. atp_c + dgsn_c → adp_c + dgmp_c + h_c (EC 2.7.1.74, 2.7.1.145, 2.7.1.113), encoded by lp_1329 or lp_1011.
- ATP + Deoxyadenosine -> H+ + ADP + DAMP in the cytosol. atp_c + dad_2_c → adp_c + damp_c + h_c (EC 2.7.1.74, 2.7.1.145, 2.7.1.76), encoded by lp_1329 or lp_1011.

Central Metabolism
- (S)-2-Acetolactate + H+ + 0.5 O2 -> H2O + Diacetyl C4H6O2 + CO2 in the cytosol. alac__S_c + h_c + 0.5 o2_c → co2_c + h2o_c + diact_c, no gene assigned.
- FADH2 + Dihydroxyacetone phosphate -> FAD + Glycerol 3-phosphate in the cytosol. fad_c + glyc3p_c ← dhap_c + fadh2_c (EC 1.1.99.5, 1.1.5.3), encoded by lp_0371.

Other function
- 10-Formyltetrahydrofolate + L-Methionyl-tRNA (Met) -> N-Formylmethionyl-tRNA + 5,6,7,8-Tetrahydrofolate in the cytosol. 10fthf_c + mettrna_c → fmettrna_c + thf_c (EC 2.1.2.9), encoded by lp_1616.

IMP Biosynthesis
- 5-amino-1-(5-phospho-D-ribosyl)imidazole + CO2 <-> H+ + 5-amino-1-(5-phospho-D-ribosyl)imidazole-4-carboxylate in the cytosol. air_c + co2_c ⇌ 5aizc_c + h_c (EC 4.1.1.21), encoded by lp_2728 and lp_2729 and lp_1141.

Complex Alcohol Metabolism
- H+ + (S)-3-Methyl-2-oxopentanoate -> CO2 + 2 methylbutyraldehyde in the cytosol. 3mop_c + h_c → co2_c + 2mbald_c (EC 4.1.1.72), no gene assigned.

Galactose metabolism
- UTP + H+ + Alpha-D-Galactose 1-phosphate <-> Diphosphate + UDPgalactose in the cytosol. gal1p_c + h_c + utp_c ⇌ ppi_c + udpgal_c (EC 2.7.7.10, 2.7.7.64), encoded by lp_3480.

Folate biosynthesis
- Dihydroneopterin <-> 2 Amino 4 hydroxy 6 hydroxymethyl 7 8 dihydropteridine + Glycolaldehyde in the cytosol. dhnpt_c ⇌ gcald_c + 2ahhmp_c, encoded by lp_3299.

Cholesterol metabolism
- Acetoacetyl-CoA + H2O + Acetyl-CoA -> H+ + CoA + Hydroxymethylglutaryl CoA in the cytosol. coa_c + h_c + hmgcoa_c ← aacoa_c + accoa_c + h2o_c (EC 2.3.3.10), encoded by lp_2067.

Aromatic Compounds Degradation, Phenylacetyl CoA Catabolom
- H+ + Phenylpyruvate -> Phenylacetaldehyde + CO2 in the cytosol. h_c + phpyr_c → co2_c + pacald_c (EC 4.1.1.43), encoded by lp_3665.

Transport, Inner Membrane
- Phosphoenolpyruvate [cytosol] + Cellobiose [extracellular space] -> Pyruvate [cytosol] + 6-Phospho-beta-D-glucosyl-(1,4)-D-glucose [cytosol]. pep_c + cellb_e → pyr_c + 6pgg_c, encoded by lp_1274 and lp_1273.

Coenzymes and prosthetic groups
- 5-amino-1-(5-phospho-D-ribosyl)imidazole + H2O -> 4-Amino-5-hydroxymethyl-2-methylpyrimidine + 0.5 O2 + Phosphate + Glycolaldehyde in the cytosol. air_c + h2o_c → 4ahmmp_c + gcald_c + 0.5 o2_c + pi_c, encoded by lp_1072 or lp_2936 or lp_3492.

Cplx Carb
- ATP + UDP-N-acetylmuramoyl-L-alanyl-D-glutamate + L-Lysine -> UDP-N-acetylmuramoyl-L-alanyl-D-glutamyl-L-lysine + 2 H+ + Phosphate + ADP in the cytosol. atp_c + lys__L_c + uamag_c → adp_c + 2.0 h_c + pi_c + uAgl_c, encoded by lp_0977 or lp_2380.